3-chlorocatechol degradation I (ortho) in an organism or community that the file does not name
Subsystem of Faecimonas_intestinavium_corn_gapFilled_adapted (ParkinsonLab/Chicken_microbiome), a genome-scale metabolic model of an organism or community that the file does not name. It holds 3 reactions and 1 gene.

- H+ + NADH + Maleylacetate => NAD + 3-Oxoadipate in the cytosol. 3-oxoadipate:NAD+ oxidoreductase (EC 1.3.1.32), encoded by k141_595_5777_7201. KEGG R02988; MetaNetX MNXR107871.
- H+ + NADPH + Maleylacetate => NADP + 3-Oxoadipate in the cytosol. 3-oxoadipate:NADP+ oxidoreductase (EC 1.3.1.32), encoded by k141_595_5777_7201. KEGG R02989; MetaNetX MNXR107872.
- H+ + NADH + 5-Methylmaleylacetate => NAD + 2-Methyl-3-oxoadipate in the cytosol. maleylacetate reductase (EC 1.3.1.32), encoded by k141_595_5777_7201.